One subsystem of Model Exported from COBRA Toolbox (emilpaulitz/PCM), a genome-scale metabolic model of an organism or community that the file does not name: 8 reactions and 70 genes (part 29 of 68).

(continued) AtCg00700) or (ATTanz_1_CG10040 and ATTanz_1_CG10590 and ATTanz_1_CG10930 and ATTanz_1_CG11460 and ATTanz_1_1G15490 and ATTanz_1_1G42390 and ATTanz_1_1G59910 and ATTanz_1_1G70640 and ATTanz_1_2G14190 and ATTanz_1_2G29960 and ATTanz_1_3G30260 and ATTanz_1_4G14150 and ATTanz_1_5G66040 and AtCg00070 and AtCg00080 and AtCg00220 and AtCg00270 and AtCg00300 and AtCg00550 and AtCg00560 and AtCg00570 and AtCg00580 and AtCg00690 and AtCg00700) or (ATTanz_1_CG10190 and ATTanz_1_CG10430 and ATTanz_1_CG11040 and ATTanz_1_CG11350 and ATTanz_1_1G15490 and ATTanz_1_1G42390 and ATTanz_1_1G59910 and ATTanz_1_1G70640 and ATTanz_1_2G14190 and ATTanz_1_2G29960 and ATTanz_1_3G30260 and ATTanz_1_4G14150 and ATTanz_1_5G66040 and AtCg00070 and AtCg00080 and AtCg00220 and AtCg00270 and AtCg00300 and AtCg00550 and AtCg00560 and AtCg00570 and AtCg00580 and AtCg00690 and AtCg00700) or (ATTanz_1_CG10190 and ATTanz_1_CG10430 and ATTanz_1_CG11030 and ATTanz_1_CG11360 and ATTanz_1_1G15490 and ATTanz_1_1G42390 and ATTanz_1_1G59910 and ATTanz_1_1G70640 and ATTanz_1_2G14190 and ATTanz_1_2G29960 and ATTanz_1_3G30260 and ATTanz_1_4G14150 and ATTanz_1_5G66040 and AtCg00070 and AtCg00080 and AtCg00220 and AtCg00270 and AtCg00300 and AtCg00550 and AtCg00560 and AtCg00570 and AtCg00580 and AtCg00690 and AtCg00700) or (ATTanz_1_CG10190 and ATTanz_1_CG10430 and ATTanz_1_CG10940 and ATTanz_1_CG11450 and ATTanz_1_1G15490 and ATTanz_1_1G42390 and ATTanz_1_1G59910 and ATTanz_1_1G70640 and ATTanz_1_2G14190 and ATTanz_1_2G29960 and ATTanz_1_3G30260 and ATTanz_1_4G14150 and ATTanz_1_5G66040 and AtCg00070 and AtCg00080 and AtCg00220 and AtCg00270 and AtCg00300 and AtCg00550 and AtCg00560 and AtCg00570 and AtCg00580 and AtCg00690 and AtCg00700) or (ATTanz_1_CG10190 and ATTanz_1_CG10430 and ATTanz_1_CG10930 and ATTanz_1_CG11460 and ATTanz_1_1G15490 and ATTanz_1_1G42390 and ATTanz_1_1G59910 and ATTanz_1_1G70640 and ATTanz_1_2G14190 and ATTanz_1_2G29960 and ATTanz_1_3G30260 and ATTanz_1_4G14150 and ATTanz_1_5G66040 and AtCg00070 and AtCg00080 and AtCg00220 and AtCg00270 and AtCg00300 and AtCg00550 and AtCg00560 and AtCg00570 and AtCg00580 and AtCg00690 and AtCg00700) or (ATTanz_1_CG10110 and ATTanz_1_CG10590 and ATTanz_1_CG11150 and ATTanz_1_CG11160 and ATTanz_1_1G15490 and ATTanz_1_1G42390 and ATTanz_1_1G59910 and ATTanz_1_1G70640 and ATTanz_1_2G14190 and ATTanz_1_2G29960 and ATTanz_1_3G30260 and ATTanz_1_4G14150 and ATTanz_1_5G66040 and AtCg00070 and AtCg00080 and AtCg00220 and AtCg00270 and AtCg00300 and AtCg00550 and AtCg00560 and AtCg00570 and AtCg00580 and AtCg00690 and AtCg00700) or (ATTanz_1_CG10190 and ATTanz_1_CG10500 and ATTanz_1_CG11150 and ATTanz_1_CG11160 and ATTanz_1_1G15490 and ATTanz_1_1G42390 and ATTanz_1_1G59910 and ATTanz_1_1G70640 and ATTanz_1_2G14190 and ATTanz_1_2G29960 and ATTanz_1_3G30260 and ATTanz_1_4G14150 and ATTanz_1_5G66040 and AtCg00070 and AtCg00080 and AtCg00220 and AtCg00270 and AtCg00300 and AtCg00550 and AtCg00560 and AtCg00570 and AtCg00580 and AtCg00690 and AtCg00700) or (ATTanz_1_CG10110 and ATTanz_1_CG10590 and ATTanz_1_CG10730 and ATTanz_1_CG11570 and ATTanz_1_1G15490 and ATTanz_1_1G42390 and ATTanz_1_1G59910 and ATTanz_1_1G70640 and ATTanz_1_2G14190 and ATTanz_1_2G29960 and ATTanz_1_3G30260 and ATTanz_1_4G14150 and ATTanz_1_5G66040 and AtCg00070 and AtCg00080 and AtCg00220 and AtCg00270 and AtCg00300 and AtCg00550 and AtCg00560 and AtCg00570 and AtCg00580 and AtCg00690 and AtCg00700) or (ATTanz_1_CG10110 and ATTanz_1_CG10500 and ATTanz_1_CG11040 and ATTanz_1_CG11350 and ATTanz_1_1G15490 and ATTanz_1_1G42390 and ATTanz_1_1G59910 and ATTanz_1_1G70640 and ATTanz_1_2G14190 and ATTanz_1_2G29960 and ATTanz_1_3G30260 and ATTanz_1_4G14150 and ATTanz_1_5G66040 and AtCg00070 and AtCg00080 and AtCg00220 and AtCg00270 and AtCg00300 and AtCg00550 and AtCg00560 and AtCg00570 and AtCg00580 and AtCg00690 and AtCg00700) or (ATTanz_1_CG10110 and ATTanz_1_CG10500 and ATTanz_1_CG11030 and ATTanz_1_CG11360 and ATTanz_1_1G15490 and ATTanz_1_1G42390 and ATTanz_1_1G59910 and ATTanz_1_1G70640 and ATTanz_1_2G14190 and ATTanz_1_2G29960 and ATTanz_1_3G30260 and ATTanz_1_4G14150 and ATTanz_1_5G66040 and AtCg00070 and AtCg00080 and AtCg00220 and AtCg00270 and AtCg00300 and AtCg00550 and AtCg00560 and AtCg00570 and AtCg00580 and AtCg00690 and AtCg00700) or (ATTanz_1_CG10110 and ATTanz_1_CG10500 and ATTanz_1_CG10940 and ATTanz_1_CG11450 and ATTanz_1_1G15490 and ATTanz_1_1G42390 and ATTanz_1_1G59910 and ATTanz_1_1G70640 and ATTanz_1_2G14190 and ATTanz_1_2G29960 and ATTanz_1_3G30260 and ATTanz_1_4G14150 and ATTanz_1_5G66040 and AtCg00070 and AtCg00080 and AtCg00220 and AtCg00270 and AtCg00300 and AtCg00550 and AtCg00560 and AtCg00570 and AtCg00580 and AtCg00690 and AtCg00700) or (ATTanz_1_CG10110 and ATTanz_1_CG10500 and ATTanz_1_CG10930 and ATTanz_1_CG11460 and ATTanz_1_1G15490 and ATTanz_1_1G42390 and ATTanz_1_1G59910 and ATTanz_1_1G70640 and ATTanz_1_2G14190 and ATTanz_1_2G29960 and ATTanz_1_3G30260 and ATTanz_1_4G14150 and ATTanz_1_5G66040 and AtCg00070 and AtCg00080 and AtCg00220 and AtCg00270 and AtCg00300 and AtCg00550 and AtCg00560 and AtCg00570 and AtCg00580 and AtCg00690 and AtCg00700) or (ATTanz_1_CG10360 and ATTanz_1_CG10540 and ATTanz_1_CG10940 and ATTanz_1_CG11150 and ATTanz_1_1G15490 and ATTanz_1_1G42390 and ATTanz_1_1G59910 and ATTanz_1_1G70640 and ATTanz_1_2G14190 and ATTanz_1_2G29960 and ATTanz_1_3G30260 and ATTanz_1_4G14150 and ATTanz_1_5G66040 and AtCg00070 and AtCg00080 and AtCg00220 and AtCg00270 and AtCg00300 and AtCg00550 and AtCg00560 and AtCg00570 and AtCg00580 and AtCg00690 and AtCg00700) or (ATTanz_1_CG10360 and ATTanz_1_CG10540 and ATTanz_1_CG10930 and ATTanz_1_CG11160 and ATTanz_1_1G15490 and ATTanz_1_1G42390 and ATTanz_1_1G59910 and ATTanz_1_1G70640 and ATTanz_1_2G14190 and ATTanz_1_2G29960 and ATTanz_1_3G30260 and ATTanz_1_4G14150 and ATTanz_1_5G66040 and AtCg00070 and AtCg00080 and AtCg00220 and AtCg00270 and AtCg00300 and AtCg00550 and AtCg00560 and AtCg00570 and AtCg00580 and AtCg00690 and AtCg00700) or (ATTanz_1_CG10360 and ATTanz_1_CG10540 and ATTanz_1_CG10730 and ATTanz_1_CG11360 and ATTanz_1_1G15490 and ATTanz_1_1G42390 and ATTanz_1_1G59910 and ATTanz_1_1G70640 and ATTanz_1_2G14190 and ATTanz_1_2G29960 and ATTanz_1_3G30260 and ATTanz_1_4G14150 and ATTanz_1_5G66040 and AtCg00070 and AtCg00080 and AtCg00220 and AtCg00270 and AtCg00300 and AtCg00550 and AtCg00560 and AtCg00570 and AtCg00580 and AtCg00690 and AtCg00700) or (ATTanz_1_CG10300 and ATTanz_1_CG10500 and ATTanz_1_CG11040 and ATTanz_1_CG11150 and ATTanz_1_1G15490 and ATTanz_1_1G42390 and ATTanz_1_1G59910 and ATTanz_1_1G70640 and ATTanz_1_2G14190 and ATTanz_1_2G29960 and ATTanz_1_3G30260 and ATTanz_1_4G14150 and ATTanz_1_5G66040 and AtCg00070 and AtCg00080 and AtCg00220 and AtCg00270 and AtCg00300 and AtCg00550 and AtCg00560 and AtCg00570 and AtCg00580 and AtCg00690 and AtCg00700) or (ATTanz_1_CG10300 and ATTanz_1_CG10500 and ATTanz_1_CG11030 and ATTanz_1_CG11160 and ATTanz_1_1G15490 and ATTanz_1_1G42390 and ATTanz_1_1G59910 and ATTanz_1_1G70640 and ATTanz_1_2G14190 and ATTanz_1_2G29960 and ATTanz_1_3G30260 and ATTanz_1_4G14150 and ATTanz_1_5G66040 and AtCg00070 and AtCg00080 and AtCg00220 and AtCg00270 and AtCg00300 and AtCg00550 and AtCg00560 and AtCg00570 and AtCg00580 and AtCg00690 and AtCg00700) or (ATTanz_1_CG10300 and ATTanz_1_CG10500 and ATTanz_1_CG10940 and ATTanz_1_CG11250 and ATTanz_1_1G15490 and ATTanz_1_1G42390 and ATTanz_1_1G59910 and ATTanz_1_1G70640 and ATTanz_1_2G14190 and ATTanz_1_2G29960 and ATTanz_1_3G30260 and ATTanz_1_4G14150 and ATTanz_1_5G66040 and AtCg00070 and AtCg00080 and AtCg00220 and AtCg00270 and AtCg00300 and AtCg00550 and AtCg00560 and AtCg00570 and AtCg00580 and AtCg00690 and AtCg00700) or (ATTanz_1_CG10300 and ATTanz_1_CG10500 and ATTanz_1_CG10930 and ATTanz_1_CG11260 and ATTanz_1_1G15490 and ATTanz_1_1G42390 and ATTanz_1_1G59910 and ATTanz_1_1G70640 and ATTanz_1_2G14190 and ATTanz_1_2G29960 and ATTanz_1_3G30260 and ATTanz_1_4G14150 and ATTanz_1_5G66040 and AtCg00070 and AtCg00080 and AtCg00220 and AtCg00270 and AtCg00300 and AtCg00550 and AtCg00560 and AtCg00570 and AtCg00580 and AtCg00690 and AtCg00700) or (ATTanz_1_CG10300 and ATTanz_1_CG10500 and ATTanz_1_CG10730 and ATTanz_1_CG11460 and ATTanz_1_1G15490 and ATTanz_1_1G42390 and ATTanz_1_1G59910 and ATTanz_1_1G70640 and ATTanz_1_2G14190 and ATTanz_1_2G29960 and ATTanz_1_3G30260 and ATTanz_1_4G14150 and ATTanz_1_5G66040 and AtCg00070 and AtCg00080 and AtCg00220 and AtCg00270 and AtCg00300 and AtCg00550 and AtCg00560 and AtCg00570 and AtCg00580 and AtCg00690 and AtCg00700) or (ATTanz_1_CG10190 and ATTanz_1_CG10500 and ATTanz_1_CG10730 and ATTanz_1_CG11570 and ATTanz_1_1G15490 and ATTanz_1_1G42390 and ATTanz_1_1G59910 and ATTanz_1_1G70640 and ATTanz_1_2G14190 and ATTanz_1_2G29960 and ATTanz_1_3G30260 and ATTanz_1_4G14150 and ATTanz_1_5G66040 and AtCg00070 and AtCg00080 and AtCg00220 and AtCg00270 and AtCg00300 and AtCg00550 and AtCg00560 and AtCg00570 and AtCg00580 and AtCg00690 and AtCg00700) or (ATTanz_1_CG10110 and ATTanz_1_CG10590 and ATTanz_1_CG11040 and ATTanz_1_CG11250 and ATTanz_1_1G15490 and ATTanz_1_1G42390 and ATTanz_1_1G59910 and ATTanz_1_1G70640 and ATTanz_1_2G14190 and ATTanz_1_2G29960 and ATTanz_1_3G30260 and ATTanz_1_4G14150 and ATTanz_1_5G66040 and AtCg00070 and AtCg00080 and AtCg00220 and AtCg00270 and AtCg00300 and AtCg00550 and AtCg00560 and AtCg00570 and AtCg00580 and AtCg00690 and AtCg00700) or (ATTanz_1_CG10110 and ATTanz_1_CG10590 and ATTanz_1_CG11030 and ATTanz_1_CG11260 and ATTanz_1_1G15490 and ATTanz_1_1G42390 and ATTanz_1_1G59910 and ATTanz_1_1G70640 and ATTanz_1_2G14190 and ATTanz_1_2G29960 and ATTanz_1_3G30260 and ATTanz_1_4G14150 and ATTanz_1_5G66040 and AtCg00070 and AtCg00080 and AtCg00220 and AtCg00270 and AtCg00300 and AtCg00550 and AtCg00560 and AtCg00570 and AtCg00580 and AtCg00690 and AtCg00700) or (ATTanz_1_CG10110 and ATTanz_1_CG10590 and ATTanz_1_CG10940 and ATTanz_1_CG11350 and ATTanz_1_1G15490 and ATTanz_1_1G42390 and ATTanz_1_1G59910 and ATTanz_1_1G70640 and ATTanz_1_2G14190 and ATTanz_1_2G29960 and ATTanz_1_3G30260 and ATTanz_1_4G14150 and ATTanz_1_5G66040 and AtCg00070 and AtCg00080 and AtCg00220 and AtCg00270 and AtCg00300 and AtCg00550 and AtCg00560 and AtCg00570 and AtCg00580 and AtCg00690 and AtCg00700) or (ATTanz_1_CG10110 and ATTanz_1_CG10590 and ATTanz_1_CG10930 and ATTanz_1_CG11360 and ATTanz_1_1G15490 and ATTanz_1_1G42390 and ATTanz_1_1G59910 and ATTanz_1_1G70640 and ATTanz_1_2G14190 and ATTanz_1_2G29960 and ATTanz_1_3G30260 and ATTanz_1_4G14150 and ATTanz_1_5G66040 and AtCg00070 and AtCg00080 and AtCg00220 and AtCg00270 and AtCg00300 and AtCg00550 and AtCg00560 and AtCg00570 and AtCg00580 and AtCg00690 and AtCg00700) or (ATTanz_1_CG10040 and ATTanz_1_CG10540 and ATTanz_1_CG11160 and ATTanz_1_CG11250 and ATTanz_1_1G15490 and ATTanz_1_1G42390 and ATTanz_1_1G59910 and ATTanz_1_1G70640 and ATTanz_1_2G14190 and ATTanz_1_2G29960 and ATTanz_1_3G30260 and ATTanz_1_4G14150 and ATTanz_1_5G66040 and AtCg00070 and AtCg00080 and AtCg00220 and AtCg00270 and AtCg00300 and AtCg00550 and AtCg00560 and AtCg00570 and AtCg00580 and AtCg00690 and AtCg00700) or (ATTanz_1_CG10040 and ATTanz_1_CG10540 and ATTanz_1_CG11150 and ATTanz_1_CG11260 and ATTanz_1_1G15490 and ATTanz_1_1G42390 and ATTanz_1_1G59910 and ATTanz_1_1G70640 and ATTanz_1_2G14190 and ATTanz_1_2G29960 and ATTanz_1_3G30260 and ATTanz_1_4G14150 and ATTanz_1_5G66040 and AtCg00070 and AtCg00080 and AtCg00220 and AtCg00270 and AtCg00300 and AtCg00550 and AtCg00560 and AtCg00570 and AtCg00580 and AtCg00690 and AtCg00700) or (ATTanz_1_CG10360 and ATTanz_1_CG10430 and ATTanz_1_CG11040 and ATTanz_1_CG11150 and ATTanz_1_1G15490 and ATTanz_1_1G42390 and ATTanz_1_1G59910 and ATTanz_1_1G70640 and ATTanz_1_2G14190 and ATTanz_1_2G29960 and ATTanz_1_3G30260 and ATTanz_1_4G14150 and ATTanz_1_5G66040 and AtCg00070 and AtCg00080 and AtCg00220 and AtCg00270 and AtCg00300 and AtCg00550 and AtCg00560 and AtCg00570 and AtCg00580 and AtCg00690 and AtCg00700) or (ATTanz_1_CG10360 and ATTanz_1_CG10430 and ATTanz_1_CG11030 and ATTanz_1_CG11160 and ATTanz_1_1G15490 and ATTanz_1_1G42390 and ATTanz_1_1G59910 and ATTanz_1_1G70640 and ATTanz_1_2G14190 and ATTanz_1_2G29960 and ATTanz_1_3G30260 and ATTanz_1_4G14150 and ATTanz_1_5G66040 and AtCg00070 and AtCg00080 and AtCg00220 and AtCg00270 and AtCg00300 and AtCg00550 and AtCg00560 and AtCg00570 and AtCg00580 and AtCg00690 and AtCg00700) or (ATTanz_1_CG10360 and ATTanz_1_CG10430 and ATTanz_1_CG10940 and ATTanz_1_CG11250 and ATTanz_1_1G15490 and ATTanz_1_1G42390 and ATTanz_1_1G59910 and ATTanz_1_1G70640 and ATTanz_1_2G14190 and ATTanz_1_2G29960 and ATTanz_1_3G30260 and ATTanz_1_4G14150 and ATTanz_1_5G66040 and AtCg00070 and AtCg00080 and AtCg00220 and AtCg00270 and AtCg00300 and AtCg00550 and AtCg00560 and AtCg00570 and AtCg00580 and AtCg00690 and AtCg00700) or (ATTanz_1_CG10360 and ATTanz_1_CG10430 and ATTanz_1_CG10930 and ATTanz_1_CG11260 and ATTanz_1_1G15490 and ATTanz_1_1G42390 and ATTanz_1_1G59910 and ATTanz_1_1G70640 and ATTanz_1_2G14190 and ATTanz_1_2G29960 and ATTanz_1_3G30260 and ATTanz_1_4G14150 and ATTanz_1_5G66040 and AtCg00070 and AtCg00080 and AtCg00220 and AtCg00270 and AtCg00300 and AtCg00550 and AtCg00560 and AtCg00570 and AtCg00580 and AtCg00690 and AtCg00700) or (ATTanz_1_CG10360 and ATTanz_1_CG10430 and ATTanz_1_CG10730 and ATTanz_1_CG11460 and ATTanz_1_1G15490 and ATTanz_1_1G42390 and ATTanz_1_1G59910 and ATTanz_1_1G70640 and ATTanz_1_2G14190 and ATTanz_1_2G29960 and ATTanz_1_3G30260 and ATTanz_1_4G14150 and ATTanz_1_5G66040 and AtCg00070 and AtCg00080 and AtCg00220 and AtCg00270 and AtCg00300 and AtCg00550 and AtCg00560 and AtCg00570 and AtCg00580 and AtCg00690 and AtCg00700) or (ATTanz_1_CG10300 and ATTanz_1_CG10590 and ATTanz_1_CG10940 and ATTanz_1_CG11150 and ATTanz_1_1G15490 and ATTanz_1_1G42390 and ATTanz_1_1G59910 and ATTanz_1_1G70640 and ATTanz_1_2G14190 and ATTanz_1_2G29960 and ATTanz_1_3G30260 and ATTanz_1_4G14150 and ATTanz_1_5G66040 and AtCg00070 and AtCg00080 and AtCg00220 and AtCg00270 and AtCg00300 and AtCg00550 and AtCg00560 and AtCg00570 and AtCg00580 and AtCg00690 and AtCg00700) or (ATTanz_1_CG10300 and ATTanz_1_CG10590 and ATTanz_1_CG10930 and ATTanz_1_CG11160 and ATTanz_1_1G15490 and ATTanz_1_1G42390 and ATTanz_1_1G59910 and ATTanz_1_1G70640 and ATTanz_1_2G14190 and ATTanz_1_2G29960 and ATTanz_1_3G30260 and ATTanz_1_4G14150 and ATTanz_1_5G66040 and AtCg00070 and AtCg00080 and AtCg00220 and AtCg00270 and AtCg00300 and AtCg00550 and AtCg00560 and AtCg00570 and AtCg00580 and AtCg00690 and AtCg00700) or (ATTanz_1_CG10300 and ATTanz_1_CG10590 and ATTanz_1_CG10730 and ATTanz_1_CG11360 and ATTanz_1_1G15490 and ATTanz_1_1G42390 and ATTanz_1_1G59910 and ATTanz_1_1G70640 and ATTanz_1_2G14190 and ATTanz_1_2G29960 and ATTanz_1_3G30260 and ATTanz_1_4G14150 and ATTanz_1_5G66040 and AtCg00070 and AtCg00080 and AtCg00220 and AtCg00270 and AtCg00300 and AtCg00550 and AtCg00560 and AtCg00570 and AtCg00580 and AtCg00690 and AtCg00700) or (ATTanz_1_CG10190 and ATTanz_1_CG10500 and ATTanz_1_CG11040 and ATTanz_1_CG11250 and ATTanz_1_1G15490 and ATTanz_1_1G42390 and ATTanz_1_1G59910 and ATTanz_1_1G70640 and ATTanz_1_2G14190 and ATTanz_1_2G29960 and ATTanz_1_3G30260 and ATTanz_1_4G14150 and ATTanz_1_5G66040 and AtCg00070 and AtCg00080 and AtCg00220 and AtCg00270 and AtCg00300 and AtCg00550 and AtCg00560 and AtCg00570 and AtCg00580 and AtCg00690 and AtCg00700) or (ATTanz_1_CG10190 and ATTanz_1_CG10500 and ATTanz_1_CG11030 and ATTanz_1_CG11260 and ATTanz_1_1G15490 and ATTanz_1_1G42390 and ATTanz_1_1G59910 and ATTanz_1_1G70640 and ATTanz_1_2G14190 and ATTanz_1_2G29960 and ATTanz_1_3G30260 and ATTanz_1_4G14150 and ATTanz_1_5G66040 and AtCg00070 and AtCg00080 and AtCg00220 and AtCg00270 and AtCg00300 and AtCg00550 and AtCg00560 and AtCg00570 and AtCg00580 and AtCg00690 and AtCg00700) or (ATTanz_1_CG10190 and ATTanz_1_CG10500 and ATTanz_1_CG10940 and ATTanz_1_CG11350 and ATTanz_1_1G15490 and ATTanz_1_1G42390 and ATTanz_1_1G59910 and ATTanz_1_1G70640 and ATTanz_1_2G14190 and ATTanz_1_2G29960 and ATTanz_1_3G30260 and ATTanz_1_4G14150 and ATTanz_1_5G66040 and AtCg00070 and AtCg00080 and AtCg00220 and AtCg00270 and AtCg00300 and AtCg00550 and AtCg00560 and AtCg00570 and AtCg00580 and AtCg00690 and AtCg00700) or (ATTanz_1_CG10190 and ATTanz_1_CG10500 and ATTanz_1_CG10930 and ATTanz_1_CG11360 and ATTanz_1_1G15490 and ATTanz_1_1G42390 and ATTanz_1_1G59910 and ATTanz_1_1G70640 and ATTanz_1_2G14190 and ATTanz_1_2G29960 and ATTanz_1_3G30260 and ATTanz_1_4G14150 and ATTanz_1_5G66040 and AtCg00070 and AtCg00080 and AtCg00220 and AtCg00270 and AtCg00300 and AtCg00550 and AtCg00560 and AtCg00570 and AtCg00580 and AtCg00690 and AtCg00700) or (ATTanz_1_CG10040 and ATTanz_1_CG10430 and ATTanz_1_CG11250 and ATTanz_1_CG11260 and ATTanz_1_1G15490 and ATTanz_1_1G42390 and ATTanz_1_1G59910 and ATTanz_1_1G70640 and ATTanz_1_2G14190 and ATTanz_1_2G29960 and ATTanz_1_3G30260 and ATTanz_1_4G14150 and ATTanz_1_5G66040 and AtCg00070 and AtCg00080 and AtCg00220 and AtCg00270 and AtCg00300 and AtCg00550 and AtCg00560 and AtCg00570 and AtCg00580 and AtCg00690 and AtCg00700) or (ATTanz_1_CG10040 and ATTanz_1_CG10430 and ATTanz_1_CG11160 and ATTanz_1_CG11350 and ATTanz_1_1G15490 and ATTanz_1_1G42390 and ATTanz_1_1G59910 and ATTanz_1_1G70640 and ATTanz_1_2G14190 and ATTanz_1_2G29960 and ATTanz_1_3G30260 and ATTanz_1_4G14150 and ATTanz_1_5G66040 and AtCg00070 and AtCg00080 and AtCg00220 and AtCg00270 and AtCg00300 and AtCg00550 and AtCg00560 and AtCg00570 and AtCg00580 and AtCg00690 and AtCg00700) or (ATTanz_1_CG10040 and ATTanz_1_CG10430 and ATTanz_1_CG11150 and ATTanz_1_CG11360 and ATTanz_1_1G15490 and ATTanz_1_1G42390 and ATTanz_1_1G59910 and ATTanz_1_1G70640 and ATTanz_1_2G14190 and ATTanz_1_2G29960 and ATTanz_1_3G30260 and ATTanz_1_4G14150 and ATTanz_1_5G66040 and AtCg00070 and AtCg00080 and AtCg00220 and AtCg00270 and AtCg00300 and AtCg00550 and AtCg00560 and AtCg00570 and AtCg00580 and AtCg00690 and AtCg00700) or (ATTanz_1_CG10360 and ATTanz_1_CG10540 and ATTanz_1_CG11030 and ATTanz_1_CG11040 and ATTanz_1_1G15490 and ATTanz_1_1G42390 and ATTanz_1_1G59910 and ATTanz_1_1G70640 and ATTanz_1_2G14190 and ATTanz_1_2G29960 and ATTanz_1_3G30260 and ATTanz_1_4G14150 and ATTanz_1_5G66040 and AtCg00070 and AtCg00080 and AtCg00220 and AtCg00270 and AtCg00300 and AtCg00550 and AtCg00560 and AtCg00570 and AtCg00580 and AtCg00690 and AtCg00700) or (ATTanz_1_CG10190 and ATTanz_1_CG10590 and ATTanz_1_CG11040 and ATTanz_1_CG11150 and ATTanz_1_1G15490 and ATTanz_1_1G42390 and ATTanz_1_1G59910 and ATTanz_1_1G70640 and ATTanz_1_2G14190 and ATTanz_1_2G29960 and ATTanz_1_3G30260 and ATTanz_1_4G14150 and ATTanz_1_5G66040 and AtCg00070 and AtCg00080 and AtCg00220 and AtCg00270 and AtCg00300 and AtCg00550 and AtCg00560 and AtCg00570 and AtCg00580 and AtCg00690 and AtCg00700) or (ATTanz_1_CG10190 and ATTanz_1_CG10590 and ATTanz_1_CG11030 and ATTanz_1_CG11160 and ATTanz_1_1G15490 and ATTanz_1_1G42390 and ATTanz_1_1G59910 and ATTanz_1_1G70640 and ATTanz_1_2G14190 and ATTanz_1_2G29960 and ATTanz_1_3G30260 and ATTanz_1_4G14150 and ATTanz_1_5G66040 and AtCg00070 and AtCg00080 and AtCg00220 and AtCg00270 and AtCg00300 and AtCg00550 and AtCg00560 and AtCg00570 and AtCg00580 and AtCg00690 and AtCg00700) or (ATTanz_1_CG10190 and ATTanz_1_CG10590 and ATTanz_1_CG10940 and ATTanz_1_CG11250 and ATTanz_1_1G15490 and ATTanz_1_1G42390 and ATTanz_1_1G59910 and ATTanz_1_1G70640 and ATTanz_1_2G14190 and ATTanz_1_2G29960 and ATTanz_1_3G30260 and ATTanz_1_4G14150 and ATTanz_1_5G66040 and AtCg00070 and AtCg00080 and AtCg00220 and AtCg00270 and AtCg00300 and AtCg00550 and AtCg00560 and AtCg00570 and AtCg00580 and AtCg00690 and AtCg00700) or (ATTanz_1_CG10190 and ATTanz_1_CG10590 and ATTanz_1_CG10930 and ATTanz_1_CG11260 and ATTanz_1_1G15490 and ATTanz_1_1G42390 and ATTanz_1_1G59910 and ATTanz_1_1G70640 and ATTanz_1_2G14190 and ATTanz_1_2G29960 and ATTanz_1_3G30260 and ATTanz_1_4G14150 and ATTanz_1_5G66040 and AtCg00070 and AtCg00080 and AtCg00220 and AtCg00270 and AtCg00300 and AtCg00550 and AtCg00560 and AtCg00570 and AtCg00580 and AtCg00690 and AtCg00700) or (ATTanz_1_CG10190 and ATTanz_1_CG10590 and ATTanz_1_CG10730 and ATTanz_1_CG11460 and ATTanz_1_1G15490 and ATTanz_1_1G42390 and ATTanz_1_1G59910 and ATTanz_1_1G70640 and ATTanz_1_2G14190 and ATTanz_1_2G29960 and ATTanz_1_3G30260 and ATTanz_1_4G14150 and ATTanz_1_5G66040 and AtCg00070 and AtCg00080 and AtCg00220 and AtCg00270 and AtCg00300 and AtCg00550 and AtCg00560 and AtCg00570 and AtCg00580 and AtCg00690 and AtCg00700) or (ATTanz_1_CG10040 and ATTanz_1_CG10540 and ATTanz_1_CG11040 and ATTanz_1_CG11350 and ATTanz_1_1G15490 and ATTanz_1_1G42390 and ATTanz_1_1G59910 and ATTanz_1_1G70640 and ATTanz_1_2G14190 and ATTanz_1_2G29960 and ATTanz_1_3G30260 and ATTanz_1_4G14150 and ATTanz_1_5G66040 and AtCg00070 and AtCg00080 and AtCg00220 and AtCg00270 and AtCg00300 and AtCg00550 and AtCg00560 and AtCg00570 and AtCg00580 and AtCg00690 and AtCg00700) or (ATTanz_1_CG10040 and ATTanz_1_CG10540 and ATTanz_1_CG11030 and ATTanz_1_CG11360 and ATTanz_1_1G15490 and ATTanz_1_1G42390 and ATTanz_1_1G59910 and ATTanz_1_1G70640 and ATTanz_1_2G14190 and ATTanz_1_2G29960 and ATTanz_1_3G30260 and ATTanz_1_4G14150 and ATTanz_1_5G66040 and AtCg00070 and AtCg00080 and AtCg00220 and AtCg00270 and AtCg00300 and AtCg00550 and AtCg00560 and AtCg00570 and AtCg00580 and AtCg00690 and AtCg00700) or (ATTanz_1_CG10040 and ATTanz_1_CG10540 and ATTanz_1_CG10940 and ATTanz_1_CG11450 and ATTanz_1_1G15490 and ATTanz_1_1G42390 and ATTanz_1_1G59910 and ATTanz_1_1G70640 and ATTanz_1_2G14190 and ATTanz_1_2G29960 and ATTanz_1_3G30260 and ATTanz_1_4G14150 and ATTanz_1_5G66040 and AtCg00070 and AtCg00080 and AtCg00220 and AtCg00270 and AtCg00300 and AtCg00550 and AtCg00560 and AtCg00570 and AtCg00580 and AtCg00690 and AtCg00700) or (ATTanz_1_CG10040 and ATTanz_1_CG10540 and ATTanz_1_CG10930 and ATTanz_1_CG11460 and ATTanz_1_1G15490 and ATTanz_1_1G42390 and ATTanz_1_1G59910 and ATTanz_1_1G70640 and ATTanz_1_2G14190 and ATTanz_1_2G29960 and ATTanz_1_3G30260 and ATTanz_1_4G14150 and ATTanz_1_5G66040 and AtCg00070 and AtCg00080 and AtCg00220 and AtCg00270 and AtCg00300 and AtCg00550 and AtCg00560 and AtCg00570 and AtCg00580 and AtCg00690 and AtCg00700) or (ATTanz_1_CG10040 and ATTanz_1_CG10430 and ATTanz_1_CG10930 and ATTanz_1_CG11570 and ATTanz_1_1G15490 and ATTanz_1_1G42390 and ATTanz_1_1G59910 and ATTanz_1_1G70640 and ATTanz_1_2G14190 and ATTanz_1_2G29960 and ATTanz_1_3G30260 and ATTanz_1_4G14150 and ATTanz_1_5G66040 and AtCg00070 and AtCg00080 and AtCg00220 and AtCg00270 and AtCg00300 and AtCg00550 and AtCg00560 and AtCg00570 and AtCg00580 and AtCg00690 and AtCg00700) or (ATTanz_1_CG10300 and ATTanz_1_CG10590 and ATTanz_1_CG11030 and ATTanz_1_CG11040 and ATTanz_1_1G15490 and ATTanz_1_1G42390 and ATTanz_1_1G59910 and ATTanz_1_1G70640 and ATTanz_1_2G14190 and ATTanz_1_2G29960 and ATTanz_1_3G30260 and ATTanz_1_4G14150 and ATTanz_1_5G66040 and AtCg00070 and AtCg00080 and AtCg00220 and AtCg00270 and AtCg00300 and AtCg00550 and AtCg00560 and AtCg00570 and AtCg00580 and AtCg00690 and AtCg00700) or (ATTanz_1_CG10110 and ATTanz_1_CG10540 and ATTanz_1_CG11150 and ATTanz_1_CG11160 and ATTanz_1_1G15490 and ATTanz_1_1G42390 and ATTanz_1_1G59910 and ATTanz_1_1G70640 and ATTanz_1_2G14190 and ATTanz_1_2G29960 and ATTanz_1_3G30260 and ATTanz_1_4G14150 and ATTanz_1_5G66040 and AtCg00070 and AtCg00080 and AtCg00220 and AtCg00270 and AtCg00300 and AtCg00550 and AtCg00560 and AtCg00570 and AtCg00580 and AtCg00690 and AtCg00700) or (ATTanz_1_CG10040 and ATTanz_1_CG10430 and ATTanz_1_CG11040 and ATTanz_1_CG11450 and ATTanz_1_1G15490 and ATTanz_1_1G42390 and ATTanz_1_1G59910 and ATTanz_1_1G70640 and ATTanz_1_2G14190 and ATTanz_1_2G29960 and ATTanz_1_3G30260 and ATTanz_1_4G14150 and ATTanz_1_5G66040 and AtCg00070 and AtCg00080 and AtCg00220 and AtCg00270 and AtCg00300 and AtCg00550 and AtCg00560 and AtCg00570 and AtCg00580 and AtCg00690 and AtCg00700) or (ATTanz_1_CG10040 and ATTanz_1_CG10430 and ATTanz_1_CG11030 and ATTanz_1_CG11460 and ATTanz_1_1G15490 and ATTanz_1_1G42390 and ATTanz_1_1G59910 and ATTanz_1_1G70640 and ATTanz_1_2G14190 and ATTanz_1_2G29960 and ATTanz_1_3G30260 and ATTanz_1_4G14150 and ATTanz_1_5G66040 and AtCg00070 and AtCg00080 and AtCg00220 and AtCg00270 and AtCg00300 and AtCg00550 and AtCg00560 and AtCg00570 and AtCg00580 and AtCg00690 and AtCg00700) or (ATTanz_1_CG10360 and ATTanz_1_CG10500 and ATTanz_1_CG10940 and ATTanz_1_CG11150 and ATTanz_1_1G15490 and ATTanz_1_1G42390 and ATTanz_1_1G59910 and ATTanz_1_1G70640 and ATTanz_1_2G14190 and ATTanz_1_2G29960 and ATTanz_1_3G30260 and ATTanz_1_4G14150 and ATTanz_1_5G66040 and AtCg00070 and AtCg00080 and AtCg00220 and AtCg00270 and AtCg00300 and AtCg00550 and AtCg00560 and AtCg00570 and AtCg00580 and AtCg00690 and AtCg00700) or (ATTanz_1_CG10360 and ATTanz_1_CG10500 and ATTanz_1_CG10930 and ATTanz_1_CG11160 and ATTanz_1_1G15490 and ATTanz_1_1G42390 and ATTanz_1_1G59910 and ATTanz_1_1G70640 and ATTanz_1_2G14190 and ATTanz_1_2G29960 and ATTanz_1_3G30260 and ATTanz_1_4G14150 and ATTanz_1_5G66040 and AtCg00070 and AtCg00080 and AtCg00220 and AtCg00270 and AtCg00300 and AtCg00550 and AtCg00560 and AtCg00570 and AtCg00580 and AtCg00690 and AtCg00700) or (ATTanz_1_CG10360 and ATTanz_1_CG10500 and ATTanz_1_CG10730 and ATTanz_1_CG11360 and ATTanz_1_1G15490 and ATTanz_1_1G42390 and ATTanz_1_1G59910 and ATTanz_1_1G70640 and ATTanz_1_2G14190 and ATTanz_1_2G29960 and ATTanz_1_3G30260 and ATTanz_1_4G14150 and ATTanz_1_5G66040 and AtCg00070 and AtCg00080 and AtCg00220 and AtCg00270 and AtCg00300 and AtCg00550 and AtCg00560 and AtCg00570 and AtCg00580 and AtCg00690 and AtCg00700) or (ATTanz_1_CG10110 and ATTanz_1_CG10540 and ATTanz_1_CG10730 and ATTanz_1_CG11570 and ATTanz_1_1G15490 and ATTanz_1_1G42390 and ATTanz_1_1G59910 and ATTanz_1_1G70640 and ATTanz_1_2G14190 and ATTanz_1_2G29960 and ATTanz_1_3G30260 and ATTanz_1_4G14150 and ATTanz_1_5G66040 and AtCg00070 and AtCg00080 and AtCg00220 and AtCg00270 and AtCg00300 and AtCg00550 and AtCg00560 and AtCg00570 and AtCg00580 and AtCg00690 and AtCg00700) or (ATTanz_1_CG10110 and ATTanz_1_CG10430 and ATTanz_1_CG11160 and ATTanz_1_CG11250 and ATTanz_1_1G15490 and ATTanz_1_1G42390 and ATTanz_1_1G59910 and ATTanz_1_1G70640 and ATTanz_1_2G14190 and ATTanz_1_2G29960 and ATTanz_1_3G30260 and ATTanz_1_4G14150 and ATTanz_1_5G66040 and AtCg00070 and AtCg00080 and AtCg00220 and AtCg00270 and AtCg00300 and AtCg00550 and AtCg00560 and AtCg00570 and AtCg00580 and AtCg00690 and AtCg00700) or (ATTanz_1_CG10110 and ATTanz_1_CG10430 and ATTanz_1_CG11150 and ATTanz_1_CG11260 and ATTanz_1_1G15490 and ATTanz_1_1G42390 and ATTanz_1_1G59910 and ATTanz_1_1G70640 and ATTanz_1_2G14190 and ATTanz_1_2G29960 and ATTanz_1_3G30260 and ATTanz_1_4G14150 and ATTanz_1_5G66040 and AtCg00070 and AtCg00080 and AtCg00220 and AtCg00270 and AtCg00300 and AtCg00550 and AtCg00560 and AtCg00570 and AtCg00580 and AtCg00690 and AtCg00700) or (ATTanz_1_CG10040 and ATTanz_1_CG10500 and ATTanz_1_CG11160 and ATTanz_1_CG11250 and ATTanz_1_1G15490 and ATTanz_1_1G42390 and ATTanz_1_1G59910 and ATTanz_1_1G70640 and ATTanz_1_2G14190 and ATTanz_1_2G29960 and ATTanz_1_3G30260 and ATTanz_1_4G14150 and ATTanz_1_5G66040 and AtCg00070 and AtCg00080 and AtCg00220 and AtCg00270 and AtCg00300 and AtCg00550 and AtCg00560 and AtCg00570 and AtCg00580 and AtCg00690 and AtCg00700) or (ATTanz_1_CG10040 and ATTanz_1_CG10500 and ATTanz_1_CG11150 and ATTanz_1_CG11260 and ATTanz_1_1G15490 and ATTanz_1_1G42390 and ATTanz_1_1G59910 and ATTanz_1_1G70640 and ATTanz_1_2G14190 and ATTanz_1_2G29960 and ATTanz_1_3G30260 and ATTanz_1_4G14150 and ATTanz_1_5G66040 and AtCg00070 and AtCg00080 and AtCg00220 and AtCg00270 and AtCg00300 and AtCg00550 and AtCg00560 and AtCg00570 and AtCg00580 and AtCg00690 and AtCg00700) or (ATTanz_1_CG10360 and ATTanz_1_CG10590 and ATTanz_1_CG10730 and ATTanz_1_CG11260 and ATTanz_1_1G15490 and ATTanz_1_1G42390 and ATTanz_1_1G59910 and ATTanz_1_1G70640 and ATTanz_1_2G14190 and ATTanz_1_2G29960 and ATTanz_1_3G30260 and ATTanz_1_4G14150 and ATTanz_1_5G66040 and AtCg00070 and AtCg00080 and AtCg00220 and AtCg00270 and AtCg00300 and AtCg00550 and AtCg00560 and AtCg00570 and AtCg00580 and AtCg00690 and AtCg00700) or (ATTanz_1_CG10110 and ATTanz_1_CG10540 and ATTanz_1_CG11040 and ATTanz_1_CG11250 and ATTanz_1_1G15490 and ATTanz_1_1G42390 and ATTanz_1_1G59910 and ATTanz_1_1G70640 and ATTanz_1_2G14190 and ATTanz_1_2G29960 and ATTanz_1_3G30260 and ATTanz_1_4G14150 and ATTanz_1_5G66040 and AtCg00070 and AtCg00080 and AtCg00220 and AtCg00270 and AtCg00300 and AtCg00550 and AtCg00560 and AtCg00570 and AtCg00580 and AtCg00690 and AtCg00700) or (ATTanz_1_CG10110 and ATTanz_1_CG10540 and ATTanz_1_CG11030 and ATTanz_1_CG11260 and ATTanz_1_1G15490 and ATTanz_1_1G42390 and ATTanz_1_1G59910 and ATTanz_1_1G70640 and ATTanz_1_2G14190 and ATTanz_1_2G29960 and ATTanz_1_3G30260 and ATTanz_1_4G14150 and ATTanz_1_5G66040 and AtCg00070 and AtCg00080 and AtCg00220 and AtCg00270 and AtCg00300 and AtCg00550 and AtCg00560 and AtCg00570 and AtCg00580 and AtCg00690 and AtCg00700) or (ATTanz_1_CG10110 and ATTanz_1_CG10540 and ATTanz_1_CG10940 and ATTanz_1_CG11350 and ATTanz_1_1G15490 and ATTanz_1_1G42390 and ATTanz_1_1G59910 and ATTanz_1_1G70640 and ATTanz_1_2G14190 and ATTanz_1_2G29960 and ATTanz_1_3G30260 and ATTanz_1_4G14150 and ATTanz_1_5G66040 and AtCg00070 and AtCg00080 and AtCg00220 and AtCg00270 and AtCg00300 and AtCg00550 and AtCg00560 and AtCg00570 and AtCg00580 and AtCg00690 and AtCg00700) or (ATTanz_1_CG10110 and ATTanz_1_CG10540 and ATTanz_1_CG10930 and ATTanz_1_CG11360 and ATTanz_1_1G15490 and ATTanz_1_1G42390 and ATTanz_1_1G59910 and ATTanz_1_1G70640 and ATTanz_1_2G14190 and ATTanz_1_2G29960 and ATTanz_1_3G30260 and ATTanz_1_4G14150 and ATTanz_1_5G66040 and AtCg00070 and AtCg00080 and AtCg00220 and AtCg00270 and AtCg00300 and AtCg00550 and AtCg00560 and AtCg00570 and AtCg00580 and AtCg00690 and AtCg00700) or

Subsystem: Water-water cycle